AGORA 1.03 Serratia liquefaciens ATCC 27592: Starch and sucrose metabolism
Organism: Serratia liquefaciens ATCC 27592
22 reactions and 20 genes.

reaction | equation | compartment | EC | gene rule | PMID
AMALT1: Amylomaltase (maltotriose) | Maltose + maltotriose => D-glucose + Maltotetraose | cytosol | 2.4.1.25 | g.210587.CDS.3937 | -
MADGBG: beta-glucosidase (methyl-alpha-D-glucoside) | H2O + alpha-Methyl-D-glucoside <=> D-glucose + methanol | cytosol | - | g.210587.CDS.2623 or g.210587.CDS.824 or g.210587.CDS.4462 | -
MBDGBG: beta-glucosidase | H2O + beta-Methylglucoside <=> D-glucose + methanol | cytosol | - | g.210587.CDS.2623 or g.210587.CDS.824 or g.210587.CDS.4462 | -
AMALT2: Amylomaltase (maltotetraose) | Maltose + Maltotetraose => D-glucose + maltopentaose | cytosol | 2.4.1.25 | g.210587.CDS.3937 | -
AMALT3: Amylomaltase (maltopentaose) | Maltose + maltopentaose => D-glucose + Maltohexaose | cytosol | 2.4.1.25 | g.210587.CDS.3937 | -
AMALT4: Amylomaltase (maltohexaose) | Maltose + Maltohexaose => D-glucose + maltoheptaose | cytosol | 2.4.1.25 | g.210587.CDS.3937 | -
MLTP3: Maltodextrin phosphorylase (maltoheptaose) | maltoheptaose + phosphate <=> D-Glucose 1-phosphate + Maltohexaose | cytosol | 2.4.1.1 | g.210587.CDS.4590 | -
G16BPS: 3 phospho D glyceroyl phosphate alpha D glucose 1 phosphate 6 phosphotransferase | 3-Phospho-D-glyceroyl phosphate + D-Glucose 1-phosphate <=> 3-Phospho-D-glycerate + Alpha-D-Glucose 1,6-bisphosphate | cytosol | - | g.210587.CDS.2313 or g.210587.CDS.4761 | -
MLTP1: Maltodextrin phosphorylase (maltopentaose) | maltopentaose + phosphate <=> D-Glucose 1-phosphate + Maltotetraose | cytosol | 2.4.1.1 | g.210587.CDS.4590 | -
MLTP2: Maltodextrin phosphorylase (maltohexaose) | Maltohexaose + phosphate <=> D-Glucose 1-phosphate + maltopentaose | cytosol | 2.4.1.1 | g.210587.CDS.4590 | -
BGLA: 1,4-beta-D-Glucan glucohydrolase | cellobiose + H2O => 2 D-glucose | cytosol | 3.2.1.21, 3.2.1.74 | g.210587.CDS.4462 or g.210587.CDS.824 or g.210587.CDS.2623 | -
BGLAr: 1,4-beta-D-Glucan glucohydrolase, reversible | cellobiose + H2O <=> 2 beta D-glucose | cytosol | - | (g.210587.CDS.2623 or g.210587.CDS.824 or g.210587.CDS.4462) or g.210587.CDS.1697 | -
CELLBK: beta-glucoside kinase, cellobiose kinase | ATP + cellobiose => 6-Phospho-beta-D-glucosyl-(1,4)-D-glucose + ADP + H+ | cytosol | - | g.210587.CDS.1840 | -
FFSD: beta-fructofuranosidase | H2O + Sucrose 6-phosphate => D-Fructose + D-Glucose 6-phosphate | cytosol | 3.2.1.26 | - | -
TRE6PS: alpha,alpha-trehalose-phosphate synthase (UDP-forming) | D-Glucose 6-phosphate + UDPglucose => H+ + alpha,alpha-Trehalose 6-phosphate + UDP | cytosol | 2.4.1.15 | g.210587.CDS.59 | -
TRE6PH: trehalose-6-phosphate hydrolase | H2O + alpha,alpha-Trehalose 6-phosphate => D-Glucose 6-phosphate + D-glucose | cytosol | 3.2.1.122, 3.2.1.93 | g.210587.CDS.81 | -
GLCS1: glycogen synthase (ADPGlc) | ADP alpha-D-glucoside(2-) => ADP + Glycogen + H+ | cytosol | 2.4.1.21 | g.210587.CDS.4803 | -
GLCP: glycogen phosphorylase | Glycogen + phosphate => D-Glucose 1-phosphate | cytosol | - | g.210587.CDS.4590 or g.210587.CDS.4666 | -
MALT: Alpha-Glucosidase | H2O + Maltose => 2 D-glucose | cytosol | 3.2.1.20 | (g.210587.CDS.3514 or g.210587.CDS.2454) or (g.210587.CDS.835 or g.210587.CDS.4479) | -
MALT6PH: maltose-6-phosphate hydrolase | H2O + Maltose 6-phosphate => D-Glucose 6-phosphate + D-glucose | cytosol | - | g.210587.CDS.2190 | -
MALTATr: maltose O-acetyltransferase | Acetyl-CoA + Maltose <=> Acetyl-maltose + CoA | cytosol | 2.3.1.79 | g.210587.CDS.4799 | -
UDPGP: UDPglucose Pyrophosphohydrolase | H2O + UDPglucose => D-Glucose 1-phosphate + 2 H+ + UMP | cytosol | 3.6.1.45, 3.6.1.8, 3.6.1.9 | g.210587.CDS.1165 | -